AGORA2 Streptococcus pneumoniae 2072047: Purine synthesis
Organism: Streptococcus pneumoniae 2072047
11 reactions and 12 genes.

1. adenylsuccinate lyase (ADSL1r), EC 4.3.2.2
   N6-(1,2-Dicarboxyethyl)-AMP <=> AMP + Fumarate  (cytosol)
   Genes: AMCSP08_RS04910

2. adenylosuccinate lyase (ADSL2r), EC 4.3.2.2
   (S)-2-[5-Amino-1-(5-phospho-D-ribosyl)imidazole-4-carboxamido]succinate <=> 5-Amino-1-(5-Phospho-D-ribosyl)imidazole-4-carboxamide + Fumarate  (cytosol)
   Genes: AMCSP08_RS04910

3. Phosphoribosylaminoimidazolecarboxamide Formyltransferase (AICART), EC 2.1.2.3
   10-Formyltetrahydrofolate + 5-Amino-1-(5-Phospho-D-ribosyl)imidazole-4-carboxamide <=> 5-Formamido-1-(5-phospho-D-ribosyl)imidazole-4-carboxamide + 5,6,7,8-Tetrahydrofolate  (cytosol)
   Genes: 914136.3.41_12.peg or 914136.3.42_12.peg

4. IMP Cyclohydrolase (IMPC), EC 2.1.2.3, 3.5.4.10
   H2O + IMP <=> 5-Formamido-1-(5-phospho-D-ribosyl)imidazole-4-carboxamide  (cytosol)
   Genes: 914136.3.41_12.peg or 914136.3.42_12.peg

5. Glutamine Phosphoribosyldiphosphate Amidotransferase (GLUPRT), EC 2.4.2.14
   L-glutamine + H2O + 5-Phospho-alpha-D-ribose 1-diphosphate => L-glutamate + Diphosphate + 5-Phospho-beta-D-ribosylamine  (cytosol)
   Genes: 914136.3.36.peg

6. phosphoribosylglycinamide synthetase (PRAGS), EC 6.3.4.13
   ATP + Glycine + 5-Phospho-beta-D-ribosylamine => ADP + N1-(5-Phospho-D-ribosyl)glycinamide + H+ + phosphate  (cytosol)
   Genes: 914136.3.43.peg

7. phosphoribosylglycinamide formyltransferase, irreversible (GARFTi), EC 2.1.2.2
   10-Formyltetrahydrofolate + N1-(5-Phospho-D-ribosyl)glycinamide => N2-Formyl-N1-(5-phospho-D-ribosyl)glycinamide + H+ + 5,6,7,8-Tetrahydrofolate  (cytosol)
   Genes: 914136.3.39_3.peg

8. Phosphoribosylformylglycinamidine Synthase (PRFGS), EC 6.3.5.3
   ATP + N2-Formyl-N1-(5-phospho-D-ribosyl)glycinamide + L-glutamine + H2O => ADP + 2-(Formamido)-N1-(5-phospho-D-ribosyl)acetamidine + L-glutamate + H+ + phosphate  (cytosol)
   Genes: 914136.3.35_5_6.peg or 914136.3.35_5_6.peg

9. phosphoribosylaminoimidazole synthase (PRAIS), EC 6.3.3.1
   ATP + 2-(Formamido)-N1-(5-phospho-D-ribosyl)acetamidine => ADP + 5-amino-1-(5-phospho-D-ribosyl)imidazole + 2 H+ + phosphate  (cytosol)
   Genes: 914136.3.37_8.peg or 914136.3.38_8.peg

10. Phosphoribosylaminoimidazole carboxylase (AIRC4), EC 4.1.1.21
   5-amino-1-(5-phospho-D-ribosyl)imidazole + ATP + Bicarbonate => 5-amino-1-(5-phospho-D-ribosyl)imidazole-4-carboxylate + ADP + H+ + phosphate  (cytosol)
   Genes: 914136.3.45_22.peg or 914136.3.46_15.peg

11. phosphoribosylaminoimidazolesuccinocarboxamide synthase (PRASCSi), EC 6.3.2.6
   5-amino-1-(5-phospho-D-ribosyl)imidazole-4-carboxylate + L-aspartate + ATP => (S)-2-[5-Amino-1-(5-phospho-D-ribosyl)imidazole-4-carboxamido]succinate + ADP + H+ + phosphate  (cytosol)
   Genes: 914136.3.33_10.peg

Genes: AMCSP08_RS04910, 914136.3.41_12.peg, 914136.3.42_12.peg, 914136.3.45_22.peg, 914136.3.46_15.peg, 914136.3.39_3.peg, 914136.3.36.peg, 914136.3.43.peg, 914136.3.37_8.peg, 914136.3.38_8.peg, 914136.3.33_10.peg, 914136.3.35_5_6.peg